29394.0 (lanl/friendlyNets): glycine biosynthesis II
Organism: Dolosigranulum pigrum
3 reactions.
The model file names no subsystems; reactions are grouped by the subsystem or pathway that their identifiers have in BiGG, VMH, KEGG or MetaCyc, so a group may be only a fragment of its pathway.

1. RXN-8629 (rxn25042_c0), EC 1.8.1.4
   DIHYDROLIPOYL-GCVH + NAD → PROTEIN-LIPOYLLYSINE + NADH + H+  (cytosol)

2. glycine:H-protein-lipoyllysine oxidoreductase (decarboxylating, acceptor-amino-methylating) (rxn19764_c0), EC 1.4.4.2
   Glycine + H+ + PROTEIN-LIPOYLLYSINE → CO2 + AMINOMETHYLDIHYDROLIPOYL-GCVH  (cytosol)

3. [protein]-8-S-aminomethyldihydrolipoyllysine:tetrahydrofolate aminomethyltransferase (ammonia-forming) (rxn19766_c0), EC 2.1.2.10
   AMINOMETHYLDIHYDROLIPOYL-GCVH + Tetrahydrofolate → NH3 + 5-10-Methylenetetrahydrofolate + DIHYDROLIPOYL-GCVH  (cytosol)